A KEGG organism pathway
Organism: Desulfobacter hydrogenophilus (Prokaryotes > Bacteria > Thermodesulfobacteriota > Desulfobacter)
The steps and any description are KEGG's general ones. This genome's genes are matched to them by orthology.
Only part of this genome's gene assignments is listed here. (part 5 of 6)

## Further reactions
Anthraniloyl-CoA <=> 2-Methylquinolin-4-ol. Anthraniloyl-CoA + 2 Malonyl-CoA <=> 2-Methylquinolin-4-ol + 3 CO2 + 3 CoA (R12049, EC 2.3.1.-). Catalysed by acyl carrier protein: EYB58_10470.
Indoleglycerol phosphate <=> Indole. Indoleglycerol phosphate <=> Indole + D-Glyceraldehyde 3-phosphate (R02340, EC 4.2.1.20). Catalysed by tryptophan synthase alpha chain: EYB58_04550; tryptophan synthase beta chain: trpB.
Nitrogen <=> Ammonia. 16 ATP + Nitrogen + 8 Reduced ferredoxin + 8 H+ + 16 H2O <=> 16 Orthophosphate + 16 ADP + 8 Oxidized ferredoxin + 2 Ammonia + Hydrogen (R05185, EC 1.18.6.1). Catalysed by nitrogenase molybdenum-iron protein alpha chain: nifD (EYB58_03480), nifD (EYB58_15480); nitrogenase iron protein NifH: nifH (EYB58_03495), nifH (EYB58_15465); nitrogenase molybdenum-iron protein beta chain: nifK (EYB58_03475), nifK (EYB58_15485).
Hydroxylamine <=> Nitrite. Hydroxylamine + H2O + 4 Ferricytochrome c <=> Nitrite + 4 Ferrocytochrome c + 5 H+ (R10164, EC 1.7.2.6). Catalysed by hydroxylamine dehydrogenase: EYB58_03310.
Acetate <=> Acetyl-CoA. ATP + Acetate + CoA <=> AMP + Diphosphate + Acetyl-CoA (R00235, EC 6.2.1.1). Catalysed by acetyl-CoA synthetase: acs (EYB58_02915), EYB58_07700.
5,10-Methylenetetrahydrofolate <=> 5-Methyltetrahydrofolate. 5-Methyltetrahydrofolate + NAD+ <=> 5,10-Methylenetetrahydrofolate + NADH + H+ (R07168, EC 1.5.1.54). Catalysed by methylenetetrahydrofolate reductase (NADH): EYB58_02090, EYB58_15290.
D-Glyceraldehyde 3-phosphate <=> 3-Phospho-D-glycerate. D-Glyceraldehyde 3-phosphate + NADP+ + H2O <=> 3-Phospho-D-glycerate + NADPH + H+ (R01058, EC 1.2.1.9). Catalysed by glyceraldehyde-3-phosphate dehydrogenase (NADP+): EYB58_01670.
Thiamin monophosphate <=> Thiamine. Thiamin monophosphate + H2O <=> Thiamine + Orthophosphate (R02135, EC 3.1.3.100). Catalysed by ribosome biogenesis GTPase / thiamine phosphate phosphatase: rsgA (EYB58_06825).
Thiamine <=> Thiamin diphosphate. ATP + Thiamine <=> AMP + Thiamin diphosphate (R00619, EC 2.7.6.2). Catalysed by thiamine pyrophosphokinase: EYB58_13180.
UDP-N-acetyl-alpha-D-glucosamine <=> UDP-2-acetamido-2,6-dideoxy-beta-L-arabino-hexos-4-ulose. UDP-N-acetyl-alpha-D-glucosamine <=> UDP-2-acetamido-2,6-dideoxy-beta-L-arabino-hexos-4-ulose + H2O (R09697, EC 4.2.1.115). Catalysed by UDP-N-acetylglucosamine 4,6-dehydratase: pseB (EYB58_13485).
L-Histidine <=> Urocanate. L-Histidine <=> Urocanate + Ammonia (R01168, EC 4.3.1.3). Catalysed by histidine ammonia-lyase: hutH (EYB58_14535).
N-Formimino-L-glutamate <=> L-Glutamate. 5-Formiminotetrahydrofolate + L-Glutamate <=> Tetrahydrofolate + N-Formimino-L-glutamate (R02287, EC 2.1.2.5). Catalysed by glutamate formiminotransferase / 5-formyltetrahydrofolate cyclo-ligase: ftcD (EYB58_10975).
Dethiobiotin <=> Biotin. Dethiobiotin + Sulfur donor + 2 S-Adenosyl-L-methionine + 2 e- + 2 H+ <=> Biotin + 2 L-Methionine + 2 5'-Deoxyadenosine (R01078, EC 2.8.1.6). Catalysed by biotin synthase: bioB (EYB58_03000).
7,8-Dihydroneopterin 3'-triphosphate <=> 6-Pyruvoyltetrahydropterin. 7,8-Dihydroneopterin 3'-triphosphate <=> 6-Pyruvoyltetrahydropterin + Triphosphate (R04286, EC 4.2.3.12). Catalysed by 6-pyruvoyltetrahydropterin/6-carboxytetrahydropterin synthase: queD.
Ammonia <=> L-Glutamine. ATP + L-Glutamate + Ammonia <=> ADP + Orthophosphate + L-Glutamine (R00253, EC 6.3.1.2). Catalysed by glutamine synthetase: glnA (EYB58_04175).
Pseudaminic acid <=> CMP-pseudaminic acid. Pseudaminic acid + CTP <=> CMP-pseudaminic acid + Diphosphate (R09843, EC 2.7.7.81). Catalysed by pseudaminic acid cytidylyltransferase: pseF (EYB58_13495).
L-Arginine <=> L-Ornithine + Urea. L-Arginine + H2O <=> L-Ornithine + Urea (R00551, EC 3.5.3.1). Catalysed by arginase: rocF (EYB58_17960).
D-Glyceraldehyde <=> D-Glycerate. D-Glyceraldehyde + H2O + Oxidized ferredoxin <=> D-Glycerate + H+ + Reduced ferredoxin (R08571, EC 1.2.7.5). Catalysed by aldehyde:ferredoxin oxidoreductase: EYB58_11235, EYB58_18985.
Propanoyl-CoA <=> Propenoyl-CoA. Electron-transferring flavoprotein + Propanoyl-CoA <=> Reduced electron-transferring flavoprotein + Propenoyl-CoA (R04432, EC 1.3.8.1). Catalysed by butyryl-CoA dehydrogenase: EYB58_07390, EYB58_12215.
Acetyl-CoA + Malonyl-[acyl-carrier protein] <=> Acetoacetyl-[acp]. Acetyl-CoA + Malonyl-[acyl-carrier protein] <=> Acetoacetyl-[acp] + CoA + CO2 (R10707, EC 2.3.1.180). Catalysed by 3-oxoacyl-[acyl-carrier-protein] synthase III: EYB58_10635, EYB58_16395.
1D-myo-Inositol 3-phosphate <=> myo-Inositol. 1D-myo-Inositol 3-phosphate + H2O <=> myo-Inositol + Orthophosphate (R01187, EC 3.1.3.25). Catalysed by myo-inositol-1(or 4)-monophosphatase: EYB58_22285.
sn-Glycerol 3-phosphate <=> 1-Acyl-sn-glycerol 3-phosphate. sn-Glycerol 3-phosphate + Acyl-CoA <=> 1-Acyl-sn-glycerol 3-phosphate + CoA (R00851, EC 2.3.1.15). Catalysed by glycerol-3-phosphate O-acyltransferase: EYB58_16610.
1-Acyl-sn-glycerol 3-phosphate <=> Phosphatidate. Phosphatidate + CoA <=> 1-Acyl-sn-glycerol 3-phosphate + Acyl-CoA (R02241, EC 2.3.1.51). Catalysed by 1-acyl-sn-glycerol-3-phosphate acyltransferase: EYB58_10655, EYB58_12585, EYB58_15460.
alpha-D-Glucose 6-phosphate <=> D-Glucose 1-phosphate. D-Glucose 1-phosphate <=> alpha-D-Glucose 6-phosphate (R00959, EC 5.4.2.2). Catalysed by phosphoglucomutase: EYB58_19540; phosphomannomutase / phosphoglucomutase: EYB58_03585.
L-Ornithine <=> D-Ornithine (R00672, EC 5.1.1.12). Catalysed by ornithine racemase: EYB58_00770.
L-Arogenate <=> L-Phenylalanine. L-Arogenate <=> L-Phenylalanine + H2O + CO2 (R00691, EC 4.2.1.51). Catalysed by chorismate mutase / prephenate dehydratase: pheA.
L-Glutamate 5-semialdehyde <=> L-Glutamate. L-Glutamate 5-semialdehyde + NADP+ + H2O <=> L-Glutamate + NADPH + H+ (R13148, EC 1.2.1.88). Catalysed by 1-pyrroline-5-carboxylate dehydrogenase: pruA (EYB58_06815).
UDP-N-acetyl-alpha-D-glucosamine <=> UDP-N-acetyl-D-mannosamine (R00420, EC 5.1.3.14). Catalysed by UDP-N-acetylglucosamine 2-epimerase (non-hydrolysing): EYB58_12945.
Hexadecanoic acid <=> Palmitoyl-CoA. ATP + Hexadecanoic acid + CoA <=> AMP + Palmitoyl-CoA + Diphosphate (R01280, EC 6.2.1.3). Catalysed by long-chain-fatty-acid---CoA ligase: EYB58_15195, EYB58_21885.
Ubiquinone + NADH + H+ => Ubiquinol + NAD+. Ubiquinone + NADH + H+ + 4 H+ <=> Ubiquinol + NAD+ + 4 H+ (R11945, EC 7.1.1.2). Catalysed by bidirectional [NiFe] hydrogenase diaphorase subunit: EYB58_19920.
D-Ribose 5-phosphate <=> 5-Phospho-alpha-D-ribose 1-diphosphate. ATP + D-Ribose 5-phosphate <=> AMP + 5-Phospho-alpha-D-ribose 1-diphosphate (R01049, EC 2.7.6.1). Catalysed by ribose-phosphate pyrophosphokinase: EYB58_06405, EYB58_11105.
2-Oxoadipate <=> Glutaryl-CoA. 2-Oxoadipate + CoA + NAD+ <=> Glutaryl-CoA + CO2 + NADH + H+ (R01933, EC 1.2.1.-). Catalysed by dihydrolipoyl dehydrogenase: EYB58_10105, lpdA.
Malonyl-[acyl-carrier protein] + Hexadecanoyl-[acp] <=> 3-Oxostearoyl-[acp]. Hexadecanoyl-[acp] + Malonyl-[acyl-carrier protein] <=> 3-Oxostearoyl-[acp] + Acyl-carrier protein + CO2 (R07762, EC 2.3.1.179, 2.3.1.41). Catalysed by 3-oxoacyl-[acyl-carrier-protein] synthase I: EYB58_10560; 3-oxoacyl-[acyl-carrier-protein] synthase II: EYB58_10650, EYB58_10660, EYB58_10665, EYB58_10730.
3-Oxostearoyl-[acp] <=> (3R)-3-Hydroxyoctadecanoyl-[acyl-carrier protein]. 3-Oxostearoyl-[acp] + NADPH + H+ <=> (3R)-3-Hydroxyoctadecanoyl-[acyl-carrier protein] + NADP+ (R07763, EC 1.1.1.100). Catalysed by 3-oxoacyl-[acyl-carrier protein] reductase: EYB58_05110, fabG.
(3R)-3-Hydroxyoctadecanoyl-[acyl-carrier protein] <=> (2E)-Octadecenoyl-[acp]. (3R)-3-Hydroxyoctadecanoyl-[acyl-carrier protein] <=> (2E)-Octadecenoyl-[acp] + H2O (R07764, EC 2.3.1.-, 4.2.1.-). Catalysed by 3-hydroxyacyl-[acyl-carrier-protein] dehydratase: EYB58_10525.
Octanoic acid <=> [Lipoyl-carrier protein E2]-N6-octanoyl-L-lysine. ATP + Octanoic acid + Lipoyl-carrier protein E2 <=> [Lipoyl-carrier protein E2]-N6-octanoyl-L-lysine + AMP + Diphosphate (R12429, EC 6.3.1.20). Catalysed by lipoate---protein ligase: EYB58_15175.
Retinol <=> Retinal. Retinol + NAD+ <=> Retinal + NADH + H+ (R02124, EC 1.1.1.1). Catalysed by alcohol dehydrogenase, propanol-preferring: EYB58_08285.
Pantetheine 4'-phosphate <=> Dephospho-CoA. Dephospho-CoA + H2O <=> Pantetheine 4'-phosphate + AMP (R03036, EC 3.6.1.9). Catalysed by nucleoside triphosphate diphosphatase: EYB58_09535.
Acetoacetyl-CoA <=> (S)-3-Hydroxybutanoyl-CoA. (S)-3-Hydroxybutanoyl-CoA + NADP+ <=> Acetoacetyl-CoA + NADPH + H+ (R01976, EC 1.1.1.157). Catalysed by 3-hydroxybutyryl-CoA dehydrogenase: EYB58_03635, EYB58_07495.
3-Oxopropanoate <=> beta-Alanine. beta-Alanine + 2-Oxoglutarate <=> 3-Oxopropanoate + L-Glutamate (R00908, EC 2.6.1.19). Catalysed by 4-aminobutyrate aminotransferase / (S)-3-amino-2-methylpropionate transaminase / 5-aminovalerate transaminase: gabT.
Propanoyl-CoA <=> Propanoyl phosphate. Propanoyl-CoA + Orthophosphate <=> Propanoyl phosphate + CoA (R00921, EC 2.3.1.8). Catalysed by phosphate acetyltransferase: EYB58_05100, EYB58_17675.
Propanoyl-CoA <=> 2-Methylacetoacetyl-CoA. Propanoyl-CoA + Acetyl-CoA <=> CoA + 2-Methylacetoacetyl-CoA (R00927, EC 2.3.1.16). Catalysed by acetyl-CoA acyltransferase: EYB58_05645.
Fumarate <=> L-Aspartate. L-Aspartate <=> Fumarate + Ammonia (R00490, EC 4.3.1.1). Catalysed by aspartate ammonia-lyase: aspA (EYB58_22365).
L-Glutamate <=> L-Glutamine. L-Glutamine + H2O <=> L-Glutamate + Ammonia (R00256, EC 3.5.1.2, 6.3.5.5). Catalysed by carbamoyl-phosphate synthase large subunit: carB; carbamoyl-phosphate synthase small subunit: carA; phosphoribosylformylglycinamidine synthase subunit PurQ / glutaminase: EYB58_13370.
L-Glutamate <=> D-Glutamate (R00260, EC 5.1.1.3). Catalysed by glutamate racemase: EYB58_07010.
2-Oxoglutarate <=> L-Glutamate. 2 L-Glutamate + NADP+ <=> L-Glutamine + 2-Oxoglutarate + NADPH + H+ (R00114, EC 1.4.1.13). Catalysed by glutamate synthase (NADPH) large chain: EYB58_03530, gltB; glutamate synthase (NADPH) small chain: EYB58_06580, gltA.
L-Glutamate <=> (S)-1-Pyrroline-5-carboxylate. (S)-1-Pyrroline-5-carboxylate + NAD+ + 2 H2O <=> L-Glutamate + NADH + H+ (R00707, EC 1.2.1.88). Catalysed by 1-pyrroline-5-carboxylate dehydrogenase: pruA.
2-Oxoglutarate <=> L-Glutamate. L-Glutamate + NAD+ + H2O <=> 2-Oxoglutarate + Ammonia + NADH + H+ (R00243, EC 1.4.1.2). Catalysed by glutamate dehydrogenase: EYB58_09470.
(4R)-4-Hydroxy-2-oxoglutarate <=> L-erythro-4-Hydroxyglutamate. L-erythro-4-Hydroxyglutamate + 2-Oxoglutarate <=> (4R)-4-Hydroxy-2-oxoglutarate + L-Glutamate (R05052, EC 2.6.1.1). Catalysed by aspartate aminotransferase: EYB58_04665.
L-erythro-4-Hydroxyglutamate <=> L-1-Pyrroline-3-hydroxy-5-carboxylate. L-1-Pyrroline-3-hydroxy-5-carboxylate + NAD+ + 2 H2O <=> L-erythro-4-Hydroxyglutamate + NADH + H+ (R04444, EC 1.2.1.88). Catalysed by 1-pyrroline-5-carboxylate dehydrogenase: pruA.
L-erythro-4-Hydroxyglutamate <=> L-1-Pyrroline-3-hydroxy-5-carboxylate. L-1-Pyrroline-3-hydroxy-5-carboxylate + NADP+ + 2 H2O <=> L-erythro-4-Hydroxyglutamate + NADPH + H+ (R04445, EC 1.2.1.88). Catalysed by 1-pyrroline-5-carboxylate dehydrogenase: pruA.
L-erythro-4-Hydroxyglutamate <=> L-4-Hydroxyglutamate semialdehyde. L-erythro-4-Hydroxyglutamate + NADH + H+ <=> L-4-Hydroxyglutamate semialdehyde + NAD+ + H2O (R05051, EC 1.2.1.88). Catalysed by 1-pyrroline-5-carboxylate dehydrogenase: pruA.
Glyoxylate <=> Glycolate. Glycolate + Acceptor <=> Glyoxylate + Reduced acceptor (R00476, EC 1.1.99.14). Catalysed by glycolate dehydrogenase FAD-linked subunit: EYB58_02485, EYB58_10970, EYB58_14025, EYB58_19295, EYB58_20615; glycolate dehydrogenase iron-sulfur subunit: EYB58_02480, EYB58_14030, EYB58_19300, EYB58_20620.
Ammonia <=> Hydroxylamine. Ammonia + NAD+ + H2O <=> Hydroxylamine + NADH + H+ (R00143, EC 1.7.99.1). Catalysed by hydroxylamine reductase: EYB58_02475.
Acetate <=> Acetyl-CoA. Acetyl-CoA + H2O <=> CoA + Acetate (R00227, EC 3.1.2.1). Catalysed by acetyl-CoA hydrolase: EYB58_06025, EYB58_17850.
Acetate <=> Acetyl adenylate. ATP + Acetate <=> Diphosphate + Acetyl adenylate (R00316, EC 6.2.1.1). Catalysed by acetyl-CoA synthetase: acs, EYB58_07700.
Acetyl adenylate <=> Acetyl-CoA. Acetyl adenylate + CoA <=> AMP + Acetyl-CoA (R00236, EC 6.2.1.1). Catalysed by acetyl-CoA synthetase: acs, EYB58_07700.
(S)-Lactate <=> (R)-Lactate (R01450, EC 5.1.2.1). Catalysed by lactate racemase: larA (EYB58_10960).
Pyruvate <=> L-Cysteine. L-Cysteine + H2O <=> Hydrogen sulfide + Pyruvate + Ammonia (R00782, EC 4.4.1.13). Catalysed by cysteine-S-conjugate beta-lyase: EYB58_16380.
L-Cystine <=> Thiocysteine. L-Cystine + H2O <=> Pyruvate + Ammonia + Thiocysteine (R02408, EC 4.4.1.13). Catalysed by cysteine-S-conjugate beta-lyase: EYB58_16380.
L-Cysteate <=> 3-Sulfopyruvate. L-Cysteate + 2-Oxoglutarate <=> 3-Sulfopyruvate + L-Glutamate (R02433, EC 2.6.1.1). Catalysed by aspartate aminotransferase: EYB58_04665.
D-Alanine <=> D-Alanyl-D-alanine. ATP + 2 D-Alanine <=> ADP + Orthophosphate + D-Alanyl-D-alanine (R01150, EC 6.3.2.4). Catalysed by D-alanine-D-alanine ligase: EYB58_07015, EYB58_21625.
3-Sulfinylpyruvate <=> 3-Sulfino-L-alanine. 3-Sulfino-L-alanine + 2-Oxoglutarate <=> 3-Sulfinylpyruvate + L-Glutamate (R02619, EC 2.6.1.1). Catalysed by aspartate aminotransferase: EYB58_04665.
L-Cysteine + [Enzyme]-cysteine <=> [Enzyme]-S-sulfanylcysteine. [Enzyme]-cysteine + L-Cysteine <=> [Enzyme]-S-sulfanylcysteine + L-Alanine (R07460, EC 2.8.1.7). Catalysed by cysteine desulfurase: nifS (EYB58_01580).
Mercaptopyruvate <=> L-Cysteine. L-Cysteine + 2-Oxoglutarate <=> Mercaptopyruvate + Glutamate (R00896, EC 2.6.1.1). Catalysed by aspartate aminotransferase: EYB58_04665.
Phosphoenolpyruvate <=> Pyruvate. Nucleoside triphosphate + Pyruvate <=> NDP + Phosphoenolpyruvate (R02320, EC 2.7.1.40). Catalysed by pyruvate kinase: pyk.
Oxaloacetate <=> L-Aspartate. L-Aspartate + H2O + Oxygen <=> Oxaloacetate + Ammonia + Hydrogen peroxide (R00357, EC 1.4.3.16). Catalysed by L-aspartate oxidase: EYB58_16500.
Oxaloacetate <=> Pyruvate. Oxaloacetate + 2 Sodium cation <=> Pyruvate + CO2 + 2 Sodium cation (R12212, EC 7.2.4.2). Catalysed by carboxybiotin decarboxylase: EYB58_02055, EYB58_21540.
L-Threonine O-3-phosphate <=> D-1-Aminopropan-2-ol O-phosphate. L-Threonine O-3-phosphate <=> D-1-Aminopropan-2-ol O-phosphate + CO2 (R06530, EC 4.1.1.81). Catalysed by threonine-phosphate decarboxylase: EYB58_06270.
Glyoxylate <=> Glycolate. Glycolate + NAD+ <=> Glyoxylate + NADH + H+ (R00717, EC 1.1.1.29). Catalysed by glycerate dehydrogenase: EYB58_06365.
2-Oxoglutarate <=> Succinyl-CoA. 2-Oxoglutarate + CoA + NAD+ <=> Succinyl-CoA + CO2 + NADH + H+ (R08549, EC 1.2.1.105). Catalysed by dihydrolipoyl dehydrogenase: EYB58_10105, lpdA.
D-Glutamate <=> D-Glutamine. D-Glutamine + H2O <=> D-Glutamate + Ammonia (R01579, EC 3.5.1.2). Catalysed by phosphoribosylformylglycinamidine synthase subunit PurQ / glutaminase: EYB58_13370.
5'-Methylthioadenosine <=> 5'-S-Methyl-5'-thioinosine. 5'-Methylthioadenosine + H2O <=> 5'-S-Methyl-5'-thioinosine + Ammonia (R09660, EC 3.5.4.31). Catalysed by 5-methylthioadenosine/S-adenosylhomocysteine deaminase: EYB58_02105.
2-Methylpropanoyl-CoA <=> 2-Methylprop-2-enoyl-CoA. 2-Methylpropanoyl-CoA + Acceptor <=> 2-Methylprop-2-enoyl-CoA + Reduced acceptor (R02661, EC 1.3.8.1, 1.3.8.7). Catalysed by butyryl-CoA dehydrogenase: EYB58_07390, EYB58_12215; acyl-CoA dehydrogenase: EYB58_07025.
(S)-3-Hydroxyisobutyrate <=> (S)-Methylmalonate semialdehyde. (S)-3-Hydroxyisobutyrate + NAD+ <=> (S)-Methylmalonate semialdehyde + NADH + H+ (R05066, EC 1.1.1.31). Catalysed by 3-hydroxyisobutyrate dehydrogenase: EYB58_04400.
(S)-Methylmalonate semialdehyde <=> L-3-Aminoisobutanoate. L-3-Aminoisobutanoate + 2-Oxoglutarate <=> (S)-Methylmalonate semialdehyde + L-Glutamate (R04188, EC 2.6.1.22). Catalysed by 4-aminobutyrate aminotransferase / (S)-3-amino-2-methylpropionate transaminase / 5-aminovalerate transaminase: gabT.
L-Phenylalanine <=> 2-Phenylacetamide. L-Phenylalanine + Oxygen <=> 2-Phenylacetamide + CO2 (R00698, EC 1.11.1.21). Catalysed by catalase-peroxidase: katG (EYB58_19870).
4-Coumaryl alcohol <=> p-Hydroxyphenyl lignin (R04007, EC 1.11.1.21). Catalysed by catalase-peroxidase: katG.
Coniferyl alcohol <=> Guaiacyl lignin (R02596, EC 1.11.1.21). Catalysed by catalase-peroxidase: katG.
Sinapyl alcohol <=> Syringyl lignin (R03919, EC 1.11.1.21). Catalysed by catalase-peroxidase: katG.
Itaconate <=> Itaconyl-CoA. ATP + Itaconate + CoA <=> ADP + Orthophosphate + Itaconyl-CoA (R02404, EC 6.2.1.5). Catalysed by succinyl-CoA synthetase alpha subunit: sucD; succinyl-CoA synthetase beta subunit: EYB58_08045.
D-Fructose 6-phosphate <=> D-Fructose 1,6-bisphosphate. Diphosphate + D-Fructose 6-phosphate <=> Orthophosphate + D-Fructose 1,6-bisphosphate (R00764, EC 2.7.1.90). Catalysed by diphosphate-dependent phosphofructokinase: EYB58_11265; ATP-dependent phosphofructokinase / diphosphate-dependent phosphofructokinase: EYB58_16650.
GTP <=> GMP. GTP + H2O <=> GMP + Diphosphate (R00426, EC 3.6.1.9). Catalysed by nucleoside triphosphate diphosphatase: EYB58_09535.
GTP <=> Guanosine 3'-diphosphate 5'-triphosphate. ATP + GTP <=> AMP + Guanosine 3'-diphosphate 5'-triphosphate (R00429, EC 2.7.6.5). Catalysed by GTP diphosphokinase / guanosine-3',5'-bis(diphosphate) 3'-diphosphatase: EYB58_06955, EYB58_11985; GTP pyrophosphokinase: EYB58_01040, EYB58_09630.
Guanosine 3',5'-bis(diphosphate) <=> GDP. Guanosine 3',5'-bis(diphosphate) + H2O <=> GDP + Diphosphate (R00336, EC 3.1.7.2). Catalysed by GTP diphosphokinase / guanosine-3',5'-bis(diphosphate) 3'-diphosphatase: EYB58_06955, EYB58_11985.
GDP <=> GTP. GTP + Pyruvate <=> GDP + Phosphoenolpyruvate (R00430, EC 2.7.1.40). Catalysed by pyruvate kinase: pyk.
Guanine <=> GMP. GMP + Diphosphate <=> Guanine + 5-Phospho-alpha-D-ribose 1-diphosphate (R01229, EC 2.4.2.22, 2.4.2.8). Catalysed by hypoxanthine phosphoribosyltransferase: hpt (EYB58_06740); xanthine phosphoribosyltransferase: EYB58_12340.
Xanthine <=> Xanthosine 5'-phosphate. Xanthosine 5'-phosphate + Diphosphate <=> Xanthine + 5-Phospho-alpha-D-ribose 1-diphosphate (R02142, EC 2.4.2.22, 2.4.2.8). Catalysed by hypoxanthine phosphoribosyltransferase: hpt; xanthine phosphoribosyltransferase: EYB58_12340.
Xanthosine 5'-phosphate <=> Xanthosine. Xanthosine 5'-phosphate + H2O <=> Xanthosine + Orthophosphate (R02719, EC 3.1.3.5). Catalysed by 5'-nucleotidase: EYB58_10630; 5'/3'-nucleotidase: surE; 5'-nucleotidase / UDP-sugar diphosphatase: EYB58_01965.
Xanthosine <=> Xanthine. Xanthosine + Orthophosphate <=> Xanthine + alpha-D-Ribose 1-phosphate (R02297, EC 2.4.2.1). Catalysed by purine-nucleoside phosphorylase: EYB58_02400.
dGTP <=> dGMP. dGTP + H2O <=> dGMP + Diphosphate (R01855, EC 3.6.1.-). Catalysed by XTP/dITP diphosphohydrolase: EYB58_21230.
dGTP <=> Deoxyguanosine. dGTP + H2O <=> Deoxyguanosine + Triphosphate (R01856, EC 3.1.5.1). Catalysed by dGTPase: EYB58_05090, EYB58_18005.
Deoxyguanosine <=> dGMP. dGMP + H2O <=> Deoxyguanosine + Orthophosphate (R01968, EC 3.1.3.5). Catalysed by 5'-nucleotidase: EYB58_10630; 5'/3'-nucleotidase: surE; 5'-nucleotidase / UDP-sugar diphosphatase: EYB58_01965.
Deoxyguanosine <=> Guanine. Deoxyguanosine + Orthophosphate <=> Guanine + 2-Deoxy-D-ribose 1-phosphate (R01969, EC 2.4.2.1). Catalysed by purine-nucleoside phosphorylase: EYB58_02400.
GTP <=> dGTP. GTP + Formate <=> dGTP + CO2 + H2O (R11633, EC 1.1.98.6). Catalysed by ribonucleoside-triphosphate reductase (formate): EYB58_05295.
Dihydrofolate <=> Folate. Dihydrofolate + NAD+ <=> Folate + NADH + H+ (R02235, EC 1.5.1.3). Catalysed by dihydrofolate reductase: EYB58_08415.
Folate <=> Tetrahydrofolate. Tetrahydrofolate + 2 NAD+ <=> Folate + 2 NADH + 2 H+ (R00937, EC 1.5.1.3). Catalysed by dihydrofolate reductase: EYB58_08415.
Tetrahydrofolate <=> 10-Formyltetrahydrofolate. 10-Formyltetrahydrofolate + H2O <=> Formate + Tetrahydrofolate (R00944, EC 3.5.1.10). Catalysed by formyltetrahydrofolate deformylase: purU (EYB58_14680).
Tetrahydrofolate <=> Folinic acid. Folinic acid + L-Glutamate <=> Tetrahydrofolate + N-Formyl-L-glutamate (R03189, EC 2.1.2.5). Catalysed by glutamate formiminotransferase / 5-formyltetrahydrofolate cyclo-ligase: ftcD.
Folinic acid <=> 5,10-Methenyltetrahydrofolate. ATP + Folinic acid + H+ <=> ADP + Orthophosphate + 5,10-Methenyltetrahydrofolate (R02301, EC 6.3.3.2). Catalysed by glutamate formiminotransferase / 5-formyltetrahydrofolate cyclo-ligase: ftcD; 5-formyltetrahydrofolate cyclo-ligase: EYB58_09935.
Tetrahydrofolate <=> 10-Formyltetrahydrofolate. L-Methionyl-tRNA + 10-Formyltetrahydrofolate <=> Tetrahydrofolate + N-Formylmethionyl-tRNA (R03940, EC 2.1.2.9). Catalysed by methionyl-tRNA formyltransferase: EYB58_17100.
Tetrahydrofolate <=> 5,10-Methenyltetrahydrofolate. 5'-Phosphoribosylglycinamide + 5,10-Methenyltetrahydrofolate + H2O <=> 5'-Phosphoribosyl-N-formylglycinamide + Tetrahydrofolate (R04326, EC 2.1.2.2). Catalysed by phosphoribosylglycinamide formyltransferase 1: purN.
Folate <=> Tetrahydrofolate. Tetrahydrofolate + 2 NADP+ <=> Folate + 2 NADPH + 2 H+ (R00940, EC 1.5.1.3). Catalysed by dihydrofolate reductase: EYB58_08415.
Dihydrofolate <=> Folate. Dihydrofolate + NADP+ <=> Folate + NADPH + H+ (R02236, EC 1.5.1.3). Catalysed by dihydrofolate reductase: EYB58_08415.
Hydrogen sulfide <=> Thiosulfate. Thiosulfate + Menaquinol <=> Sulfite + Hydrogen sulfide + Menaquinone (R10149, EC 1.8.5.5). Catalysed by thiosulfate reductase / polysulfide reductase chain A: EYB58_19895.
Adenosine <=> Adenine. Adenosine + Orthophosphate <=> Adenine + alpha-D-Ribose 1-phosphate (R01561, EC 2.4.2.1). Catalysed by purine-nucleoside phosphorylase: EYB58_02400; purine-nucleoside/S-methyl-5'-thioadenosine phosphorylase / adenosine deaminase: pgeF.
AMP <=> Adenine. AMP + Diphosphate <=> Adenine + 5-Phospho-alpha-D-ribose 1-diphosphate (R00190, EC 2.4.2.7). Catalysed by adenine phosphoribosyltransferase: EYB58_19600.
ATP <=> AMP. ATP + H2O <=> AMP + Diphosphate (R00087, EC 3.6.1.9). Catalysed by nucleoside triphosphate diphosphatase: EYB58_09535.
dATP <=> dADP. dATP + Pyruvate <=> dADP + Phosphoenolpyruvate (R01138, EC 2.7.1.40). Catalysed by pyruvate kinase: pyk.
dADP <=> dAMP. ATP + dAMP <=> ADP + dADP (R01547, EC 2.7.4.3). Catalysed by adenylate kinase: EYB58_20670.
dAMP <=> Deoxyadenosine. dAMP + H2O <=> Deoxyadenosine + Orthophosphate (R02088, EC 3.1.3.5). Catalysed by 5'-nucleotidase: EYB58_10630; 5'/3'-nucleotidase: surE; 5'-nucleotidase / UDP-sugar diphosphatase: EYB58_01965.
Deoxyadenosine <=> Adenine. Deoxyadenosine + Orthophosphate <=> Adenine + 2-Deoxy-D-ribose 1-phosphate (R02557, EC 2.4.2.1). Catalysed by purine-nucleoside phosphorylase: EYB58_02400.
ATP <=> dATP. ATP + Formate <=> dATP + CO2 + H2O (R11634, EC 1.1.98.6). Catalysed by ribonucleoside-triphosphate reductase (formate): EYB58_05295.
Cob(I)yrinate a,c diamide <=> Adenosyl cobyrinate a,c diamide. Cob(I)yrinate a,c diamide + ATP <=> Adenosyl cobyrinate a,c diamide + Triphosphate (R05220, EC 2.5.1.17). Catalysed by cob(I)alamin adenosyltransferase: EYB58_07255.
1-(5'-Phosphoribosyl)-5-amino-4-imidazolecarboxamide <=> 5-Amino-4-imidazolecarboxyamide. 1-(5'-Phosphoribosyl)-5-amino-4-imidazolecarboxamide + Diphosphate <=> 5-Amino-4-imidazolecarboxyamide + 5-Phospho-alpha-D-ribose 1-diphosphate (R04378, EC 2.4.2.7). Catalysed by adenine phosphoribosyltransferase: EYB58_19600.
Hypoxanthine <=> Adenine. Adenine + H2O <=> Hypoxanthine + Ammonia (R01244, EC 3.5.4.2). Catalysed by adenine deaminase: EYB58_16785.
Hypoxanthine <=> Deoxyinosine. Deoxyinosine + Orthophosphate <=> Hypoxanthine + 2-Deoxy-D-ribose 1-phosphate (R02748, EC 2.4.2.1). Catalysed by purine-nucleoside phosphorylase: EYB58_02400.
IMP <=> Hypoxanthine. IMP + Diphosphate <=> Hypoxanthine + 5-Phospho-alpha-D-ribose 1-diphosphate (R01132, EC 2.4.2.8). Catalysed by hypoxanthine phosphoribosyltransferase: hpt.
Dimethylallyl diphosphate <=> tRNA containing 6-isopentenyladenosine. Dimethylallyl diphosphate + tRNA adenine <=> Diphosphate + tRNA containing 6-isopentenyladenosine (R01122, EC 2.5.1.75). Catalysed by tRNA dimethylallyltransferase: miaA (EYB58_22435).
3-Methyl-2-oxobutanoic acid <=> L-Valine. L-Valine + Pyruvate <=> 3-Methyl-2-oxobutanoic acid + L-Alanine (R01215, EC 2.6.1.66). Catalysed by alanine-synthesizing transaminase: EYB58_05150.
D-Fructose <=> D-Fructose 6-phosphate. ATP + D-Fructose <=> ADP + D-Fructose 6-phosphate (R00760, EC 2.7.1.4). Catalysed by fructokinase: EYB58_08165.
D-Fructose 1-phosphate <=> Glycerone phosphate. D-Fructose 1-phosphate <=> Glycerone phosphate + D-Glyceraldehyde (R02568, EC 4.1.2.13). Catalysed by fructose-bisphosphate aldolase, class II: fbaA, EYB58_09555.
D-Fructose 1-phosphate <=> D-Fructose 1,6-bisphosphate. ATP + D-Fructose 1-phosphate <=> ADP + D-Fructose 1,6-bisphosphate (R13203, EC 2.7.1.56). Catalysed by 1-phosphofructokinase: pfkB (EYB58_21035).
D-Mannose <=> D-Mannose 6-phosphate. Protein N(pi)-phospho-L-histidine + D-Mannose <=> Protein histidine + D-Mannose 6-phosphate (R02630, EC 2.7.1.191). Catalysed by mannose PTS system EIIA component: EYB58_11335.
beta-D-Glucose <=> beta-D-Glucose 6-phosphate. ATP + beta-D-Glucose <=> ADP + beta-D-Glucose 6-phosphate (R01600, EC 2.7.1.2). Catalysed by glucokinase: glk.
CTP <=> CMP. CTP + H2O <=> CMP + Diphosphate (R00515, EC 3.6.1.9, 3.6.1.-). Catalysed by nucleoside triphosphate diphosphatase: EYB58_09535; nucleoside triphosphate pyrophosphatase: maf (EYB58_16800).
CMP <=> Cytidine. CMP + H2O <=> Cytidine + Orthophosphate (R00511, EC 3.1.3.5). Catalysed by 5'-nucleotidase: EYB58_10630; 5'/3'-nucleotidase: surE; 5'-nucleotidase / UDP-sugar diphosphatase: EYB58_01965.
CDP <=> CMP. ATP + CMP <=> ADP + CDP (R00512, EC 2.7.4.25). Catalysed by CMP/dCMP kinase: EYB58_16630.
dUDP <=> dUMP. ATP + dUMP <=> ADP + dUDP (R02098, EC 2.7.4.9). Catalysed by dTMP kinase: tmk.
dUMP <=> dCMP. dCMP + H2O <=> dUMP + Ammonia (R01663, EC 3.5.4.12). Catalysed by dCMP deaminase: EYB58_13750.
dUTP <=> UTP. UTP + Formate <=> dUTP + CO2 + H2O (R11635, EC 1.1.98.6). Catalysed by ribonucleoside-triphosphate reductase (formate): EYB58_05295.
CTP <=> dCTP. CTP + Formate <=> dCTP + CO2 + H2O (R11636, EC 1.1.98.6). Catalysed by ribonucleoside-triphosphate reductase (formate): EYB58_05295.
Glutaryl-CoA <=> Glutaconyl-1-CoA. Glutaryl-CoA + Acceptor <=> Glutaconyl-1-CoA + Reduced acceptor (R05579, EC 1.3.99.32). Catalysed by glutaryl-CoA dehydrogenase (non-decarboxylating): EYB58_02070.
Glutaconyl-1-CoA <=> Crotonoyl-CoA. Glutaconyl-1-CoA <=> Crotonoyl-CoA + CO2 (R03028, EC 7.2.4.5). Catalysed by glutaconyl-CoA decarboxylase subunit alpha: EYB58_02060; carboxybiotin decarboxylase: EYB58_02055, EYB58_21540.
D-Serine <=> Pyruvate. D-Serine <=> Pyruvate + Ammonia (R00221, EC 4.3.1.18). Catalysed by D-serine dehydratase: EYB58_02120.
L-Serine <=> 5,10-Methylenetetrahydromethanopterin. L-Serine + 5,6,7,8-Tetrahydromethanopterin <=> 5,10-Methylenetetrahydromethanopterin + Glycine + H2O (R09099, EC 2.1.2.1). Catalysed by glycine hydroxymethyltransferase: EYB58_13745.
Chitobiose <=> N-Acetyl-D-glucosamine. Chitobiose + H2O <=> 2 N-Acetyl-D-glucosamine (R00022, EC 3.2.1.52). Catalysed by beta-N-acetylhexosaminidase: nagZ (EYB58_15210).
Hydroxyproline <=> L-1-Pyrroline-3-hydroxy-5-carboxylate. Hydroxyproline + NAD+ <=> L-1-Pyrroline-3-hydroxy-5-carboxylate + NADH + H+ (R03291, EC 1.5.1.2). Catalysed by pyrroline-5-carboxylate reductase: proC.
Hydroxyproline <=> L-1-Pyrroline-3-hydroxy-5-carboxylate. Hydroxyproline + NADP+ <=> L-1-Pyrroline-3-hydroxy-5-carboxylate + NADPH + H+ (R03293, EC 1.5.1.2). Catalysed by pyrroline-5-carboxylate reductase: proC.
alpha-D-Ribose 1-phosphate <=> D-Ribose 5-phosphate (R01057, EC 5.4.2.2). Catalysed by phosphoglucomutase: EYB58_19540; phosphomannomutase / phosphoglucomutase: EYB58_03585.
UMP <=> UTP. UTP + H2O <=> UMP + Diphosphate (R00662, EC 3.6.1.9, 3.6.1.-). Catalysed by nucleoside triphosphate diphosphatase: EYB58_09535; nucleoside triphosphate pyrophosphatase: maf.
UMP <=> Uridine. UMP + H2O <=> Uridine + Orthophosphate (R00963, EC 3.1.3.5). Catalysed by 5'-nucleotidase: EYB58_10630; 5'/3'-nucleotidase: surE; 5'-nucleotidase / UDP-sugar diphosphatase: EYB58_01965.
UMP <=> Uracil. UMP + Diphosphate <=> Uracil + 5-Phospho-alpha-D-ribose 1-diphosphate (R00966, EC 2.4.2.9). Catalysed by uracil phosphoribosyltransferase: EYB58_02180; pyrimidine operon attenuation protein / uracil phosphoribosyltransferase: pyrR (EYB58_02770).
Thiamin diphosphate <=> Thiamin monophosphate. Thiamin diphosphate + H2O <=> Thiamin monophosphate + Orthophosphate (R00615, EC 3.6.1.-). Catalysed by ribosome biogenesis GTPase / thiamine phosphate phosphatase: rsgA.
Thiamin diphosphate <=> Thiamin triphosphate. Thiamin diphosphate + ADP <=> Thiamin triphosphate + AMP (R11319, EC 2.7.4.3). Catalysed by adenylate kinase: EYB58_20670.
Inositol 1-phosphate <=> myo-Inositol. Inositol 1-phosphate + H2O <=> myo-Inositol + Orthophosphate (R01185, EC 3.1.3.25). Catalysed by myo-inositol-1(or 4)-monophosphatase: EYB58_22285.
Triacylated phosphatidyl-myo-inositol monomannoside <=> Triacylated phosphatidyl-myo-inositol dimannoside. GDP-D-mannose + Triacylated phosphatidyl-myo-inositol monomannoside <=> GDP + Triacylated phosphatidyl-myo-inositol dimannoside (R12041, EC 2.4.1.346). Catalysed by phosphatidyl-myo-inositol dimannoside synthase: EYB58_12795.
Phosphatidyl-myo-inositol monomannoside <=> Phosphatidyl-myo-inositol dimannoside. GDP-D-mannose + Phosphatidyl-myo-inositol monomannoside <=> GDP + Phosphatidyl-myo-inositol dimannoside (R12040, EC 2.4.1.346). Catalysed by phosphatidyl-myo-inositol dimannoside synthase: EYB58_12795.
2-Polyprenyl-6-methoxy-1,4-benzoquinone <=> 2-Polyprenyl-3-methyl-6-methoxy-1,4-benzoquinone. 2-Polyprenyl-6-methoxy-1,4-benzoquinone + S-Adenosyl-L-methionine <=> 2-Polyprenyl-3-methyl-6-methoxy-1,4-benzoquinone + S-Adenosyl-L-homocysteine (R08774). Catalysed by demethylmenaquinone methyltransferase / 2-methoxy-6-polyprenyl-1,4-benzoquinol methylase: ubiE.
Links Ubiquinol and Ubiquinone. 2 Ubiquinol + Oxygen + 4 H+ <=> 2 Ubiquinone + 2 H2O + 4 H+ (R11325, EC 7.1.1.7). Catalysed by cytochrome bd ubiquinol oxidase subunit I: EYB58_00400, EYB58_19615; cytochrome bd ubiquinol oxidase subunit II: cydB (EYB58_00405), cydB (EYB58_19620).

This pathway is Metabolic pathways - Desulfobacter hydrogenophilus.
KEGG pathway dhg01100
